NP_bin_63_pep (JianfengLiu1/Biohydrogen_GEMs_iMeta): Metabolite Repair
Organism: an organism or community that the file does not name
6 reactions and 1 gene.
The model file names no subsystems; reactions are grouped by the subsystem or pathway that their identifiers have in BiGG, VMH, KEGG or MetaCyc, so a group may be only a fragment of its pathway.

reaction | equation | compartment | EC | gene rule | PMID
NADH hydratase | H2O + Nicotinamide adenine dinucleotide - reduced -> (R)-NADHX | cytosol | - | none (spontaneous) | -
NADHX epimerase | Adenosine 5'-(3-{5-[(2S)-5-carbamoyl-2-hydroxy-3,4-dihydropyridin-1-yl]-5-deoxy-?-D-ribofuranosyl} dihydrogen diphosphate) <-> (R)-NADHX | cytosol | - | NP_bin_63_GM001027 | -
NADHX dehydratase | ADP + Adenosine 5'-(3-{5-[(2S)-5-carbamoyl-2-hydroxy-3,4-dihydropyridin-1-yl]-5-deoxy-?-D-ribofuranosyl} dihydrogen diphosphate) -> AMP + H+ + Nicotinamide adenine dinucleotide - reduced + Phosphate | cytosol | - | NP_bin_63_GM001027 | -
NADPH hydratase | H2O + Nicotinamide adenine dinucleotide phosphate - reduced -> (R)-NADPHX | cytosol | - | none (spontaneous) | -
NADPHX epimerase | (R)-NADPHX <-> (S)-NADPHX | cytosol | - | NP_bin_63_GM001027 | -
NADPHX dehydratase | ADP + (S)-NADPHX -> AMP + H+ + Nicotinamide adenine dinucleotide phosphate - reduced + Phosphate | cytosol | - | NP_bin_63_GM001027 | -